Valine, leucine and isoleucine degradation in Bifidobacterium thermophilum RBL67
Subsystem of Path2Models BMID000000142219, a genome-scale metabolic model of Bifidobacterium thermophilum RBL67. It holds 10 reactions and 3 genes.
The model assigns no subsystems; reactions are grouped by the KEGG pathway of their KEGG reaction, so a group may be only a fragment of its pathway. Arrows are two-way because the pipeline did not curate directions.

1. L-Isoleucine:oxygen oxidoreductase (deaminating) (MNXR5949_i), EC 1.4.3.2
   H2O + L-isoleucine zwitterion + dioxygen <-> NH4(+) + hydrogen peroxide + (S)-3-methyl-2-oxovalerate  (intracellular)
   Genes: D805_0990
   KEGG R02197

2. L-Isoleucine:2-oxoglutarate aminotransferase (MNXR31743_i), EC 2.6.1.42, 2.6.1.67
   2-oxoglutarate + L-isoleucine zwitterion <-> (S)-3-methyl-2-oxovalerate + L-glutamate  (intracellular)
   Genes: D805_0990
   KEGG R02199

3. R07603 (MNXR60447_i), EC 1.2.4.4
   2 H(+) + (S)-3-methyl-2-oxovalerate + Thiamine diphosphate <-> CO(2) + 2-Methyl-1-hydroxybutyl-TPP  (intracellular)
   Genes: D805_1779
   KEGG R07603

4. R07604 (MNXR60448_i), EC 1.2.4.4
   H(+) + [Dihydrolipoyllysine-residue (2-methylpropanoyl)transferase] S-(2-methylbutanoyl)dihydrolipoyllysine + Thiamine diphosphate <-> 2-Methyl-1-hydroxybutyl-TPP + Enzyme N6-(lipoyl)lysine  (intracellular)
   Genes: D805_1779
   KEGG R07604

5. enzyme N6-(dihydrolipoyl)lysine:NAD+ oxidoreductase (MNXR60456_i), EC 1.8.1.4
   H(+) + NADH(2-) + Enzyme N6-(lipoyl)lysine <-> dihydrolipoylprotein + NAD(+)  (intracellular)
   Genes: D805_1779
   KEGG R07618

6. (S)-2-methylbutanoyl-CoA:enzyme N6-(dihydrolipoyl)lysine S-(2-methylbutanoyl)transferase (MNXR59455_i), EC 2.3.1.168
   dihydrolipoylprotein + 2-methylbutanoyl-CoA <-> CoA + [Dihydrolipoyllysine-residue (2-methylpropanoyl)transferase] S-(2-methylbutanoyl)dihydrolipoyllysine  (intracellular)
   Genes: D805_1779
   KEGG R03174

7. L-leucine:NAD+ oxidoreductase (deaminating) (MNXR5732_i), EC 1.4.1.9
   H(+) + NADH(2-) + NH4(+) + 4-methyl-2-oxopentanoate <-> L-leucine zwitterion + H2O + NAD(+)  (intracellular)
   Genes: D805_0990
   KEGG R01088

8. L-Leucine:2-oxoglutarate aminotransferase (MNXR31792_i), EC 2.6.1.42, 2.6.1.6, 2.6.1.67
   4-methyl-2-oxopentanoate + L-glutamate <-> L-leucine zwitterion + 2-oxoglutarate  (intracellular)
   Genes: D805_0990
   KEGG R01090

9. L-Valine:2-oxoglutarate aminotransferase (MNXR32586_i), EC 2.6.1.42, 2.6.1.6
   3-methyl-2-oxobutanoate + L-glutamate <-> L-valine zwitterion + 2-oxoglutarate  (intracellular)
   Genes: D805_0990 or D805_1071
   KEGG R01214

10. L-Valine:NAD+ oxidoreductase(deaminating) (MNXR14818_i), EC 1.4.1.23, 1.4.1.9
   H(+) + NADH(2-) + NH4(+) + 3-methyl-2-oxobutanoate <-> L-valine zwitterion + H2O + NAD(+)  (intracellular)
   Genes: D805_0990 or D805_1071
   KEGG R01434

Genes: D805_1779, D805_0990, D805_1071